Transport, Inner Membrane in an organism or community that the file does not name
Subsystem of iThom (maureencarey/paradigm), a genome-scale metabolic model of an organism or community that the file does not name. It holds 46 reactions.
The model file names no subsystems; reactions are grouped by the subsystem or pathway that their identifiers have in BiGG, VMH, KEGG or MetaCyc, so a group may be only a fragment of its pathway.

1. Phosphatidylethanolamine transport via ABC system (n-C14:0, periplasm)
   ATP [cytoplasm] + H2O [cytoplasm] + Phosphatidylethanolamine (ditetradecanoyl, n-C14:0) [cytoplasm] => ADP [cytoplasm] + H+ [cytoplasm] + Phosphatidylethanolamine (ditetradecanoyl, n-C14:0) [extracellular] + Phosphate [cytoplasm]

2. 1,4-alpha-D-glucan transport via ABC system (periplasm)
   1,4-alpha-D-glucan [extracellular] + ATP [cytoplasm] + H2O [cytoplasm] => 1,4-alpha-D-glucan [cytoplasm] + ADP [cytoplasm] + H+ [cytoplasm] + Phosphate [cytoplasm]

3. Phosphatidylethanolamine transport via ABC system (n-C16:0, periplasm)
   ATP [cytoplasm] + H2O [cytoplasm] + Phosphatidylethanolamine (dihexadecanoyl, n-C16:0) [cytoplasm] => ADP [cytoplasm] + H+ [cytoplasm] + Phosphatidylethanolamine (dihexadecanoyl, n-C16:0) [extracellular] + Phosphate [cytoplasm]

4. Chromate transport via ABC system (periplasm)
   ATP [cytoplasm] + Chromate [extracellular] + H2O [cytoplasm] => ADP [cytoplasm] + Chromate [cytoplasm] + H+ [cytoplasm] + Phosphate [cytoplasm]

5. Phosphatidylglycerol transport via ABC system (n-C16:0, periplasm)
   ATP [cytoplasm] + H2O [cytoplasm] + Phosphatidylglycerol (dihexadecanoyl, n-C16:0) [cytoplasm] => ADP [cytoplasm] + H+ [cytoplasm] + Phosphatidylglycerol (dihexadecanoyl, n-C16:0) [extracellular] + Phosphate [cytoplasm]

6. Phosphatidylethanolamine transport via ABC system (n-C16:1, periplasm)
   ATP [cytoplasm] + H2O [cytoplasm] + Phosphatidylethanolamine (dihexadec-9enoyl, n-C16:1) [cytoplasm] => ADP [cytoplasm] + H+ [cytoplasm] + Phosphatidylethanolamine (dihexadec-9enoyl, n-C16:1) [extracellular] + Phosphate [cytoplasm]

7. Phosphatidylglycerophosphate transport via ABC system (n-C12:0, periplasm)
   ATP [cytoplasm] + H2O [cytoplasm] + Phosphatidylglycerophosphate (didodecanoyl, n-C12:0) [cytoplasm] => ADP [cytoplasm] + H+ [cytoplasm] + Phosphatidylglycerophosphate (didodecanoyl, n-C12:0) [extracellular] + Phosphate [cytoplasm]

8. Phosphatidylglycerol transport via ABC system (n-C12:0, periplasm)
   ATP [cytoplasm] + H2O [cytoplasm] + Phosphatidylglycerol (didodecanoyl, n-C12:0) [cytoplasm] => ADP [cytoplasm] + H+ [cytoplasm] + Phosphatidylglycerol (didodecanoyl, n-C12:0) [extracellular] + Phosphate [cytoplasm]

9. Phosphatidylglycerophosphate transport via ABC system (n-C14:1, periplasm)
   ATP [cytoplasm] + H2O [cytoplasm] + Phosphatidylglycerophosphate (ditetradec-7-enoyl, n-C14:1) [cytoplasm] => ADP [cytoplasm] + H+ [cytoplasm] + Phosphatidylglycerophosphate (ditetradec-7-enoyl, n-C14:1) [extracellular] + Phosphate [cytoplasm]

10. Phosphatidylglycerol transport via ABC system (n-C14:0, periplasm)
   ATP [cytoplasm] + H2O [cytoplasm] + Phosphatidylglycerol (ditetradecanoyl, n-C14:0) [cytoplasm] => ADP [cytoplasm] + H+ [cytoplasm] + Phosphatidylglycerol (ditetradecanoyl, n-C14:0) [extracellular] + Phosphate [cytoplasm]

11. Phosphatidylglycerol transport via ABC system (n-C18:1, periplasm)
   ATP [cytoplasm] + H2O [cytoplasm] + Phosphatidylglycerol (dioctadec-11-enoyl, n-C18:1) [cytoplasm] => ADP [cytoplasm] + H+ [cytoplasm] + Phosphatidylglycerol (dioctadec-11-enoyl, n-C18:1) [extracellular] + Phosphate [cytoplasm]

12. Iron (III) transport via ABC system (GTP) (periplasm)
   Iron (Fe3+) [extracellular] + GTP [cytoplasm] + H2O [cytoplasm] => Iron (Fe3+) [cytoplasm] + GDP [cytoplasm] + H+ [cytoplasm] + Phosphate [cytoplasm]

13. Phosphatidylglycerophosphate transport via ABC system (n-C16:1, periplasm)
   ATP [cytoplasm] + H2O [cytoplasm] + Phosphatidylglycerophosphate (dihexadec-9-enoyl, n-C16:1) [cytoplasm] => ADP [cytoplasm] + H+ [cytoplasm] + Phosphatidylglycerophosphate (dihexadec-9-enoyl, n-C16:1) [extracellular] + Phosphate [cytoplasm]

14. Phosphatidylglycerophosphate transport via ABC system (n-C18:0, periplasm)
   ATP [cytoplasm] + H2O [cytoplasm] + Phosphatidylglycerophosphate (dioctadecanoyl, n-C18:0) [cytoplasm] => ADP [cytoplasm] + H+ [cytoplasm] + Phosphatidylglycerophosphate (dioctadecanoyl, n-C18:0) [extracellular] + Phosphate [cytoplasm]

15. Butanesulfonate transport via ABC system (periplasm)
   ATP [cytoplasm] + Butanesulfonate [extracellular] + H2O [cytoplasm] => ADP [cytoplasm] + Butanesulfonate [cytoplasm] + H+ [cytoplasm] + Phosphate [cytoplasm]

16. KDO(2)-lipid IV A transport via ABC system (periplasm)
   ATP [cytoplasm] + H2O [cytoplasm] + KDO(2)-lipid IV(A) [cytoplasm] => ADP [cytoplasm] + H+ [cytoplasm] + KDO(2)-lipid IV(A) [extracellular] + Phosphate [cytoplasm]

17. Phosphatidylserine transport via ABC system (n-C18:1, periplasm)
   ATP [cytoplasm] + H2O [cytoplasm] + Phosphatidylserine (dioctadec-11-enoyl, n-C18:1) [cytoplasm] => ADP [cytoplasm] + H+ [cytoplasm] + Phosphate [cytoplasm] + Phosphatidylserine (dioctadec-11-enoyl, n-C18:1) [extracellular]

18. Phosphatidylserine transport via ABC system (n-C14:0, periplasm)
   ATP [cytoplasm] + H2O [cytoplasm] + Phosphatidylserine (ditetradecanoyl, n-C14:0) [cytoplasm] => ADP [cytoplasm] + H+ [cytoplasm] + Phosphate [cytoplasm] + Phosphatidylserine (ditetradecanoyl, n-C14:0) [extracellular]

19. Phosphatidylserine transport via ABC system (n-C18:0, periplasm)
   ATP [cytoplasm] + H2O [cytoplasm] + Phosphatidylserine (dioctadecanoyl, n-C18:0) [cytoplasm] => ADP [cytoplasm] + H+ [cytoplasm] + Phosphate [cytoplasm] + Phosphatidylserine (dioctadecanoyl, n-C18:0) [extracellular]

20. Sulfite transport via ABC system (periplasm)
   ATP [cytoplasm] + H2O [cytoplasm] + Sulfite [extracellular] => ADP [cytoplasm] + H+ [cytoplasm] + Phosphate [cytoplasm] + Sulfite [cytoplasm]

21. Coprogen transport via ABC system (periplasm)
   ATP [cytoplasm] + Coprogen [extracellular] + H2O [cytoplasm] => ADP [cytoplasm] + Coprogen [cytoplasm] + H+ [cytoplasm] + Phosphate [cytoplasm]

22. Phosphatidate transport via ABC system (n-C14:1, periplasm)
   ATP [cytoplasm] + H2O [cytoplasm] + 1,2-ditetradec-7-enoyl-sn-glycerol 3-phosphate [cytoplasm] => ADP [cytoplasm] + H+ [cytoplasm] + 1,2-ditetradec-7-enoyl-sn-glycerol 3-phosphate [extracellular] + Phosphate [cytoplasm]

23. Phosphatidylserine transport via ABC system (n-C12:0, periplasm)
   ATP [cytoplasm] + H2O [cytoplasm] + Phosphatidylserine (didodecanoyl, n-C12:0) [cytoplasm] => ADP [cytoplasm] + H+ [cytoplasm] + Phosphate [cytoplasm] + Phosphatidylserine (didodecanoyl, n-C12:0) [extracellular]

24. Phosphatidylserine transport via ABC system (n-C16:0, periplasm)
   ATP [cytoplasm] + H2O [cytoplasm] + Phosphatidylserine (dihexadecanoyl, n-C16:0) [cytoplasm] => ADP [cytoplasm] + H+ [cytoplasm] + Phosphate [cytoplasm] + Phosphatidylserine (dihexadecanoyl, n-C16:0) [extracellular]

25. Phosphatidate transport via ABC system (n-C14:0, periplasm)
   ATP [cytoplasm] + H2O [cytoplasm] + 1,2-ditetradecanoyl-sn-glycerol 3-phosphate [cytoplasm] => ADP [cytoplasm] + H+ [cytoplasm] + 1,2-ditetradecanoyl-sn-glycerol 3-phosphate [extracellular] + Phosphate [cytoplasm]

26. Phosphatidate transport via ABC system (n-C16:0, periplasm)
   ATP [cytoplasm] + H2O [cytoplasm] + 1,2-dihexadecanoyl-sn-glycerol 3-phosphate [cytoplasm] => ADP [cytoplasm] + H+ [cytoplasm] + 1,2-dihexadecanoyl-sn-glycerol 3-phosphate [extracellular] + Phosphate [cytoplasm]

27. Enterochelin transport2 via ABC system periplasm
   ATP [cytoplasm] + Enterochelin [cytoplasm] + H2O [cytoplasm] => ADP [cytoplasm] + Enterochelin [extracellular] + H+ [cytoplasm] + Phosphate [cytoplasm]

28. Phosphatidate transport via ABC system (n-C12:0, periplasm)
   ATP [cytoplasm] + H2O [cytoplasm] + 1,2-didodecanoyl-sn-glycerol 3-phosphate [cytoplasm] => ADP [cytoplasm] + H+ [cytoplasm] + 1,2-didodecanoyl-sn-glycerol 3-phosphate [extracellular] + Phosphate [cytoplasm]

29. Phosphatidate transport via ABC system (n-C18:0, periplasm)
   ATP [cytoplasm] + H2O [cytoplasm] + 1,2-dioctadecanoyl-sn-glycerol 3-phosphate [cytoplasm] => ADP [cytoplasm] + H+ [cytoplasm] + 1,2-dioctadecanoyl-sn-glycerol 3-phosphate [extracellular] + Phosphate [cytoplasm]

30. Phosphatidate transport via ABC system (n-C18:1, periplasm)
   ATP [cytoplasm] + H2O [cytoplasm] + 1,2-dioctadec-11-enoyl-sn-glycerol 3-phosphate [cytoplasm] => ADP [cytoplasm] + H+ [cytoplasm] + 1,2-dioctadec-11-enoyl-sn-glycerol 3-phosphate [extracellular] + Phosphate [cytoplasm]

31. Phosphatidylethanolamine transport via ABC system (n-C12:0, periplasm)
   ATP [cytoplasm] + H2O [cytoplasm] + Phosphatidylethanolamine (didodecanoyl, n-C12:0) [cytoplasm] => ADP [cytoplasm] + H+ [cytoplasm] + Phosphatidylethanolamine (didodecanoyl, n-C12:0) [extracellular] + Phosphate [cytoplasm]

32. Phosphatidylethanolamine transport via ABC system (n-C18:0, periplasm)
   ATP [cytoplasm] + H2O [cytoplasm] + Phosphatidylethanolamine (dioctadecanoyl, n-C18:0) [cytoplasm] => ADP [cytoplasm] + H+ [cytoplasm] + Phosphatidylethanolamine (dioctadecanoyl, n-C18:0) [extracellular] + Phosphate [cytoplasm]

33. Phosphatidylethanolamine transport via ABC system (n-C18:1, periplasm)
   ATP [cytoplasm] + H2O [cytoplasm] + Phosphatidylethanolamine (dioctadec-11-enoyl, n-C18:1) [cytoplasm] => ADP [cytoplasm] + H+ [cytoplasm] + Phosphatidylethanolamine (dioctadec-11-enoyl, n-C18:1) [extracellular] + Phosphate [cytoplasm]

34. Phosphatidylglycerol transport via ABC system (n-C14:1, periplasm)
   ATP [cytoplasm] + H2O [cytoplasm] + Phosphatidylglycerol (ditetradec-7-enoyl, n-C14:1) [cytoplasm] => ADP [cytoplasm] + H+ [cytoplasm] + Phosphatidylglycerol (ditetradec-7-enoyl, n-C14:1) [extracellular] + Phosphate [cytoplasm]

35. Phosphatidylglycerol transport via ABC system (n-C18:0, periplasm)
   ATP [cytoplasm] + H2O [cytoplasm] + Phosphatidylglycerol (dioctadecanoyl, n-C18:0) [cytoplasm] => ADP [cytoplasm] + H+ [cytoplasm] + Phosphatidylglycerol (dioctadecanoyl, n-C18:0) [extracellular] + Phosphate [cytoplasm]

36. Salmochelin S4 transport via ABC system periplasm
   ATP [cytoplasm] + H2O [cytoplasm] + Salmochelin-S4 [cytoplasm] => ADP [cytoplasm] + H+ [cytoplasm] + Phosphate [cytoplasm] + Salmochelin-S4 [extracellular]

37. Phosphatidylglycerophosphate transport via ABC system (n-C14:0, periplasm)
   ATP [cytoplasm] + H2O [cytoplasm] + Phosphatidylglycerophosphate (ditetradecanoyl, n-C14:0) [cytoplasm] => ADP [cytoplasm] + H+ [cytoplasm] + Phosphatidylglycerophosphate (ditetradecanoyl, n-C14:0) [extracellular] + Phosphate [cytoplasm]

38. Phosphatidate transport via ABC system (n-C16:1, periplasm)
   ATP [cytoplasm] + H2O [cytoplasm] + 1,2-dihexadec-9-enoyl-sn-glycerol 3-phosphate [cytoplasm] => ADP [cytoplasm] + H+ [cytoplasm] + 1,2-dihexadec-9-enoyl-sn-glycerol 3-phosphate [extracellular] + Phosphate [cytoplasm]

39. Phosphatidylethanolamine transport via ABC system (n-C14:1, periplasm)
   ATP [cytoplasm] + H2O [cytoplasm] + Phosphatidylethanolamine (ditetradec-7-enoyl, n-C14:1) [cytoplasm] => ADP [cytoplasm] + H+ [cytoplasm] + Phosphatidylethanolamine (ditetradec-7-enoyl, n-C14:1) [extracellular] + Phosphate [cytoplasm]

40. Phosphatidylglycerol transport via ABC system (n-C16:1, periplasm)
   ATP [cytoplasm] + H2O [cytoplasm] + Phosphatidylglycerol (dihexadec-9-enoyl, n-C16:1) [cytoplasm] => ADP [cytoplasm] + H+ [cytoplasm] + Phosphatidylglycerol (dihexadec-9-enoyl, n-C16:1) [extracellular] + Phosphate [cytoplasm]

41. Phosphatidylglycerophosphate transport via ABC system (n-C16:0, periplasm)
   ATP [cytoplasm] + H2O [cytoplasm] + Phosphatidylglycerophosphate (dihexadecanoyl, n-C16:0) [cytoplasm] => ADP [cytoplasm] + H+ [cytoplasm] + Phosphatidylglycerophosphate (dihexadecanoyl, n-C16:0) [extracellular] + Phosphate [cytoplasm]

42. Phosphatidylglycerophosphate transport via ABC system (n-C18:1, periplasm)
   ATP [cytoplasm] + H2O [cytoplasm] + Phosphatidylglycerophosphate (dioctadec-11-enoyl, n-C18:1) [cytoplasm] => ADP [cytoplasm] + H+ [cytoplasm] + Phosphatidylglycerophosphate (dioctadec-11-enoyl, n-C18:1) [extracellular] + Phosphate [cytoplasm]

43. Isethionate transport via ABC system (periplasm)
   ATP [cytoplasm] + H2O [cytoplasm] + Isethionic acid [extracellular] => ADP [cytoplasm] + H+ [cytoplasm] + Isethionic acid [cytoplasm] + Phosphate [cytoplasm]

44. Aerobactin transport via ABC system (periplasm)
   Aerobactin [extracellular] + ATP [cytoplasm] + H2O [cytoplasm] => ADP [cytoplasm] + Aerobactin [cytoplasm] + H+ [cytoplasm] + Phosphate [cytoplasm]

45. Phosphatidylserine transport via ABC system (n-C14:1, periplasm)
   ATP [cytoplasm] + H2O [cytoplasm] + Phosphatidylserine (ditetradec-7-enoyl, n-C14:1) [cytoplasm] => ADP [cytoplasm] + H+ [cytoplasm] + Phosphate [cytoplasm] + Phosphatidylserine (ditetradec-7-enoyl, n-C14:1) [extracellular]

46. Phosphatidylserine transport via ABC system (n-C16:1, periplasm)
   ATP [cytoplasm] + H2O [cytoplasm] + Phosphatidylserine (dihexadec-9-enoyl, n-C16:1) [cytoplasm] => ADP [cytoplasm] + H+ [cytoplasm] + Phosphate [cytoplasm] + Phosphatidylserine (dihexadec-9-enoyl, n-C16:1) [extracellular]